One subsystem of Lactobacillus plantarum strain 2003wt genome assembly (Tjmoutinho/Lactobacillus), a genome-scale metabolic model of Lactiplantibacillus plantarum: 9 reactions and 12 genes.
The model file names no subsystems; reactions are grouped by the subsystem or pathway that their identifiers have in BiGG, VMH, KEGG or MetaCyc, so a group may be only a fragment of its pathway.

reaction | equation | compartment | EC | gene rule | PMID
Xylitol:NAD+ 2-oxidoreductase (D-xylulose-forming) | NAD + Xylitol <-> NADH + H+ + D-Lyxulose | cytosol | 1.1.1.9 | 1590_._550_._peg_._2548 | -
D-xylose aldose-ketose-isomerase | Xylose <-> D-Lyxulose | cytosol | 5.3.1.5 | 1590_._550_._peg_._928 | -
ATP:D-ribulose 5-phosphotransferase | ATP + D-Ribulose <-> ADP + H+ + D-Ribulose5-phosphate | cytosol | 2.7.1.16, 2.7.1.47 | 1590_._550_._peg_._3375 | -
UTP:alpha-D-glucose-1-phosphate uridylyltransferase | UTP + Glucose-1-phosphate <-> PPi + UDP-glucose | cytosol | 2.7.7.9 | 1590_._550_._peg_._646 | -
2-Dehydro-3-deoxy-D-gluconate:NAD+ 5-oxidoreductase | NAD + 2-keto-3-deoxygluconate <-> NADH + H+ + 2,5-Diketo-3-deoxy-D-gluconate | cytosol | 1.1.1.125, 1.1.1.127 | 1590_._550_._peg_._513 or 1590_._550_._peg_._513 | -
L-ribulose-5-phosphate 3-epimerase | L-ribulose-5-phosphate <-> L-Xylulose 5-phosphate | cytosol | 5.-.-.-, 5.1.3.1, 5.1.3.22 | 1590_._550_._peg_._2648 or 1590_._550_._peg_._3152 or 1590_._550_._peg_._527 | -
L-Arabitol:NADP+ 1-oxidoreductase | NADP + L-Lyxitol <-> NADPH + H+ + L-Arabinose | cytosol | 1.1.1.21 | 1590_._550_._peg_._2673 or 1590_._550_._peg_._3352 | -
L-Arabinose aldose-ketose-isomerase | L-Arabinose <-> L-Ribulose | cytosol | 5.3.1.4 | 1590_._550_._peg_._319 | -
L-xylulose 1-phosphate glycolaldehyde-lyase (glycerone-phosphate-forming) | L-Xylulose 1-phosphate <-> Glycerone-phosphate + Glycolaldehyde | cytosol | 4.1.2.19 | 1590_._550_._peg_._2513 | -

Subsystem: Pentose and glucuronate interconversions